LUCA_v0.0 (jnsturgis/LUCA_model): Biotin metabolism
Organism: an organism or community that the file does not name
14 reactions.
The model file names no subsystems; reactions are grouped by the subsystem or pathway that their identifiers have in BiGG, VMH, KEGG or MetaCyc, so a group may be only a fragment of its pathway.

1. KEGG R09543 (R09543)
   S-Adenosyl-L-methionine + Malonyl-[acyl-carrier protein] => S-Adenosyl-L-homocysteine + Malonyl-[acp] methyl ester  (compartment i)

2. KEGG R10115 (R10115)
   Malonyl-[acp] methyl ester + Malonyl-[acyl-carrier protein] => 3-Ketoglutaryl-[acp] methyl ester + CO2 + Acyl-carrier protein  (compartment i)

3. KEGG R10116 (R10116)
   3-Ketoglutaryl-[acp] methyl ester + NADPH + H+ => 3-Hydroxyglutaryl-[acp] methyl ester + NADP+  (compartment i)

4. KEGG R10117 (R10117)
   3-Hydroxyglutaryl-[acp] methyl ester => Enoylglutaryl-[acp] methyl ester + H2O  (compartment i)

5. KEGG R10118 (R10118)
   Enoylglutaryl-[acp] methyl ester + NADPH + H+ => Glutaryl-[acp] methyl ester + NADP+  (compartment i)

6. KEGG R10119 (R10119)
   Glutaryl-[acp] methyl ester + Malonyl-[acyl-carrier protein] => 3-Ketopimeloyl-[acp] methyl ester + CO2 + Acyl-carrier protein  (compartment i)

7. KEGG R10120 (R10120)
   3-Ketopimeloyl-[acp] methyl ester + NADPH + H+ => 3-Hydroxypimeloyl-[acp] methyl ester + NADP+  (compartment i)

8. KEGG R10121 (R10121)
   3-Hydroxypimeloyl-[acp] methyl ester => Enoylpimeloyl-[acp] methyl ester + H2O  (compartment i)

9. KEGG R10122 (R10122)
   Enoylpimeloyl-[acp] methyl ester + NADPH + H+ => Pimeloyl-[acyl-carrier protein] methyl ester + NADP+  (compartment i)

10. KEGG R09725 (R09725)
   Pimeloyl-[acyl-carrier protein] methyl ester + H2O => Pimeloyl-[acyl-carrier protein] + Methanol  (compartment i)

11. KEGG R10124 (R10124)
   Pimeloyl-[acyl-carrier protein] + L-Alanine => 8-Amino-7-oxononanoate + Acyl-carrier protein + CO2  (compartment i)

12. KEGG R03231 (R03231)
   S-Adenosyl-L-methionine + 8-Amino-7-oxononanoate + H+ => S-Adenosyl-4-methylthio-2-oxobutanoate + 7,8-Diaminononanoate  (compartment i)

13. KEGG R03182 (R03182)
   ATP + 7,8-Diaminononanoate + CO2 => ADP + Orthophosphate + Dethiobiotin  (compartment i)

14. KEGG R01078 (R01078)
   Dethiobiotin + Sulfur donor + 2 S-Adenosyl-L-methionine => Biotin + 2 L-Methionine + 2 5'-Deoxyadenosine  (compartment i)